iECH74115_1262 (pascalaldo/bigg_models_data): Reactions with no subsystem
Organism: an organism or community that the file does not name
19 reactions and 24 genes.

1. DsbC:glutathione thiotransferase (DSBCGT)
   protein disulfide isomerase II (oxidized) + 2 Reduced glutathione -> protein disulfide isomerase II (reduced) + Oxidized glutathione  (periplasm)
   Genes: ECH74115_4184

2. DsbD reductase (DSBDR)
   fused thiol:disulfide interchange protein (oxidized) + Reduced thioredoxin -> fused thiol:disulfide interchange protein (reduced) + Oxidized thioredoxin  (cytosol)
   Genes: (ECH74115_5652 and ECH74115_3819) or (ECH74115_5652 and ECH74115_5214)

3. DsbG:glutathione thiotransferase (DSBGGT)
   periplasmic disulfide isomerase/thiol-disulphide oxidase (oxidized) + 2 Reduced glutathione -> periplasmic disulfide isomerase/thiol-disulphide oxidase (reduced) + Oxidized glutathione  (periplasm)
   Genes: ECH74115_0690

4. glutaredoxin reductase (GRXR), EC 1.8.4.2
   glutaredoxin (oxidized) + 2 Reduced glutathione -> glutaredoxin (reduced) + Oxidized glutathione  (cytosol)
   Genes: ECH74115_1443 or ECH74115_4983 or ECH74115_2366 or ECH74115_1003

5. L-Lactate dehydrogenase (ubiquinone) (L-LACD2)
   L-Lactate + Ubiquinone-8 -> Pyruvate + Ubiquinol-8  (cytosol)
   Genes: ECH74115_4978 or (ECH74115_0359 and ECH74115_0360 and ECH74115_0361)

6. L-Lactate dehydrogenase (menaquinone) (L-LACD3)
   L-Lactate + Menaquinone 8 -> Menaquinol 8 + Pyruvate  (cytosol)
   Genes: ECH74115_4978 or (ECH74115_0359 and ECH74115_0360 and ECH74115_0361)

7. E. coli biomass objective function (iJO1366) - WT - with 53.95 GAM estimate (Ec_biomass_iJO1366_WT_53p95M)
   0.000223 10-Formyltetrahydrofolate [cytosol] + 0.000223 2-Demethylmenaquinol 8 [cytosol] + 2.5e-05 [2Fe-2S] iron-sulfur cluster [cytosol] + 0.000248 [4Fe-4S] iron-sulfur cluster [cytosol] + 0.000223 5-Methyltetrahydrofolate [cytosol] + 0.000279 Acetyl-CoA [cytosol] + 0.000223 Adenosylcobalamin [cytosol] + 0.499149 L-Alanine [cytosol] + 0.000223 S-Adenosyl-L-methionine [cytosol] + 0.28742 L-Arginine [cytosol] + 0.234232 L-Asparagine [cytosol] + 0.234232 L-Aspartate [cytosol] + 54.12 ATP [cytosol] + 0.000116 bis-molybdopterin guanine dinucleotide [cytosol] + 2e-06 Biotin [cytosol] + 0.004952 Calcium [cytosol] + 0.000223 chorismate [cytosol] + 0.004952 Chloride [cytosol] + 0.002944 cardiolipin (tetrahexadecanoyl, n-C16:0) [periplasm] + 0.00229 cardiolipin (tetrahexadec-9-enoyl, n-C16:1) [periplasm] + 0.00118 cardiolipin (tetraoctadec-11-enoyl, n-C18:1) [periplasm] + 0.000168 CoA [cytosol] + 2.4e-05 Co2+ [cytosol] + 0.008151 core oligosaccharide lipid A [extracellular space] + 0.129799 CTP [cytosol] + 0.000674 Cu2+ [cytosol] + 0.088988 L-Cysteine [cytosol] + 0.024805 dATP [cytosol] + 0.025612 dCTP [cytosol] + 0.025612 dGTP [cytosol] + 0.024805 dTTP [cytosol] + 0.000223 Enterochelin [cytosol] + 0.000223 FAD [cytosol] + 0.006388 Fe2+ [cytosol] + 0.007428 Fe3+ [cytosol] + 0.255712 L-Glutamine [cytosol] + 0.255712 L-Glutamate [cytosol] + 0.595297 Glycine [cytosol] + 0.154187 Glycogen [cytosol] + 0.000223 Reduced glutathione [cytosol] + 0.209121 GTP [cytosol] + 48.7529 H2O [cytosol] + 0.000223 Heme O [cytosol] + 0.092056 L-Histidine [cytosol] + 0.282306 L-Isoleucine [cytosol] + 0.18569 potassium [cytosol] + 0.437778 L-Leucine [cytosol] + 3e-06 lipoate (protein bound) [cytosol] + 0.333448 L-Lysine [cytosol] + 3.1e-05 Malonyl-CoA [cytosol] + 0.149336 L-Methionine [cytosol] + 0.008253 magnesium [cytosol] + 0.000223 5,10-Methylenetetrahydrofolate [cytosol] + 0.000658 Mn2+ [cytosol] + 7e-06 Molybdate [cytosol] + 7e-06 molybdopterin cytosine dinucleotide [cytosol] + 7e-06 molybdopterin guanine dinucleotide [cytosol] + 0.000223 Menaquinol 8 [cytosol] + 0.001345 two linked disacharide tripeptide murein units (uncrosslinked, middle of chain) [periplasm] + 0.000605 two disacharide linked murein units, tripeptide crosslinked tetrapeptide (A2pm->D-ala) (middle of chain) [periplasm] + 0.005381 two linked disacharide tetrapeptide murein units (uncrosslinked, middle of chain) [periplasm] + 0.005448 two disacharide linked murein units, tetrapeptide corsslinked tetrapeptide (A2pm->D-ala) (middle of chain) [periplasm] + 0.000673 three disacharide linked murein units (tetrapeptide crosslinked tetrapeptide (A2pm->D-ala) & tetrapeptide corsslinked tetrapeptide (A2pm->D-ala)) (middle of chain) [periplasm] + 0.001787 NAD+ [cytosol] + 4.5e-05 NADH [cytosol] + 0.000112 NADP+ [cytosol] + 0.000335 NADPH [cytosol] + 0.012379 Ammonium [cytosol] + 0.000307 nickel [cytosol] + 0.012366 phosphatidylethanolamine (dihexadecanoyl, n-C16:0) [cytosol] + 0.031798 phosphatidylethanolamine (dihexadecanoyl, n-C16:0) [periplasm] + 0.009618 phosphatidylethanolamine (dihexadec-9enoyl, n-C16:1) [cytosol] + 0.024732 phosphatidylethanolamine (dihexadec-9enoyl, n-C16:1) [periplasm] + 0.004957 phosphatidylethanolamine (dioctadec-11-enoyl, n-C18:1) [cytosol] + 0.012747 phosphatidylethanolamine (dioctadec-11-enoyl, n-C18:1) [periplasm] + 0.005707 Phosphatidylglycerol (dihexadecanoyl, n-C16:0) [cytosol] + 0.004892 Phosphatidylglycerol (dihexadecanoyl, n-C16:0) [periplasm] + 0.004439 Phosphatidylglycerol (dihexadec-9-enoyl, n-C16:1) [cytosol] + 0.003805 Phosphatidylglycerol (dihexadec-9-enoyl, n-C16:1) [periplasm] + 0.002288 Phosphatidylglycerol (dioctadec-11-enoyl, n-C18:1) [cytosol] + 0.001961 Phosphatidylglycerol (dioctadec-11-enoyl, n-C18:1) [periplasm] + 0.180021 L-Phenylalanine [cytosol] + 0.000223 Protoheme [cytosol] + 0.214798 L-Proline [cytosol] + 0.03327 Putrescine [cytosol] + 0.000223 Pyridoxal 5'-phosphate [cytosol] + 0.000223 Ubiquinol-8 [cytosol] + 0.000223 Riboflavin [cytosol] + 0.209684 L-Serine [cytosol] + 0.000223 Siroheme [cytosol] + 0.004126 Sulfate [cytosol] + 0.006744 Spermidine [cytosol] + 9.8e-05 Succinyl-CoA [cytosol] + 0.000223 5,6,7,8-Tetrahydrofolate [cytosol] + 0.000223 Thiamine diphosphate [cytosol] + 0.246506 L-Threonine [cytosol] + 0.055234 L-Tryptophan [cytosol] + 0.133993 L-Tyrosine [cytosol] + 5.5e-05 Undecaprenyl diphosphate [cytosol] + 0.140101 UTP [cytosol] + 0.411184 L-Valine [cytosol] + 0.000324 Zinc [cytosol] -> 53.95 ADP [cytosol] + 53.95 H+ [cytosol] + 53.9459 Phosphate [cytosol] + 0.749831 Diphosphate [cytosol]

8. Phosphonate hydrogenase (periplasm) (PPTHpp)
   H2O + Phosphonate -> H2 + Phosphate  (periplasm)
   Genes: ECH74115_0457

9. superoxide dismutase (SPODMpp), EC 1.15.1.1
   2 H+ + 2 Superoxide anion -> Hydrogen peroxide + O2  (periplasm)
   Genes: ECH74115_2358 Closed in the default model.

10. urocanate hydratase (UROCANH)
   H2O + Urocanate -> 4-Imidazolone-5-propanoate  (cytosol) Closed in the default model.

11. flavodoxin reductase NADPH (FLDR), EC 1.19.1.1, 1.19.1.
   flavodoxin-oxidized + H+ + NADPH -> flavodoxin-reduced + NADP+  (cytosol)
   Genes: (ECH74115_0779 and ECH74115_5379) or (ECH74115_4186 and ECH74115_5379)

12. glutathione peroxidase (GSHPO)
   2 Reduced glutathione + Hydrogen peroxide -> Oxidized glutathione + 2 H2O  (cytosol)
   Genes: ECH74115_2428

13. Octadecenoyl coa cis trans isomerization (ODECOAI)
   Octadecenoyl-CoA (n-C18:1CoA) -> trans-Octadec-2-enoyl-CoA  (cytosol)
   Genes: ECH74115_5285

14. Valine pyruvate aminotransferase (VPAMT)
   3-Methyl-2-oxobutanoate + L-Alanine -> Pyruvate + L-Valine  (cytosol)
   Genes: ECH74115_4948

15. E. coli biomass objective function (iJO1366) - core - with 53.95 GAM estimate (Ec_biomass_iJO1366_core_53p95M)
   0.000223 10-Formyltetrahydrofolate [cytosol] + 2.6e-05 [2Fe-2S] iron-sulfur cluster [cytosol] + 0.000223 2-Octaprenyl-6-hydroxyphenol [cytosol] + 0.00026 [4Fe-4S] iron-sulfur cluster [cytosol] + 0.513689 L-Alanine [cytosol] + 0.000223 S-Adenosyl-L-methionine [cytosol] + 0.295792 L-Arginine [cytosol] + 0.241055 L-Asparagine [cytosol] + 0.241055 L-Aspartate [cytosol] + 54.1248 ATP [cytosol] + 0.000122 bis-molybdopterin guanine dinucleotide [cytosol] + 2e-06 Biotin [cytosol] + 0.005205 Calcium [cytosol] + 0.005205 Chloride [cytosol] + 0.000576 CoA [cytosol] + 2.5e-05 Co2+ [cytosol] + 0.133508 CTP [cytosol] + 0.000709 Cu2+ [cytosol] + 0.09158 L-Cysteine [cytosol] + 0.026166 dATP [cytosol] + 0.027017 dCTP [cytosol] + 0.027017 dGTP [cytosol] + 0.026166 dTTP [cytosol] + 0.000223 FAD [cytosol] + 0.006715 Fe2+ [cytosol] + 0.007808 Fe3+ [cytosol] + 0.26316 L-Glutamine [cytosol] + 0.26316 L-Glutamate [cytosol] + 0.612638 Glycine [cytosol] + 0.215096 GTP [cytosol] + 48.6015 H2O [cytosol] + 0.094738 L-Histidine [cytosol] + 0.290529 L-Isoleucine [cytosol] + 0.195193 potassium [cytosol] + 0.019456 KDO(2)-lipid IV(A) [extracellular space] + 0.450531 L-Leucine [cytosol] + 0.343161 L-Lysine [cytosol] + 0.153686 L-Methionine [cytosol] + 0.008675 magnesium [cytosol] + 0.000223 5,10-Methylenetetrahydrofolate [cytosol] + 0.000691 Mn2+ [cytosol] + 7e-06 Molybdate [cytosol] + 0.013894 two disacharide linked murein units, pentapeptide crosslinked tetrapeptide (A2pm->D-ala) (middle of chain) [periplasm] + 0.001831 NAD+ [cytosol] + 0.000447 NADP+ [cytosol] + 0.013013 Ammonium [cytosol] + 0.000323 nickel [cytosol] + 0.017868 phosphatidylethanolamine (dihexadecanoyl, n-C16:0) [cytosol] + 0.045946 phosphatidylethanolamine (dihexadecanoyl, n-C16:0) [periplasm] + 0.054154 phosphatidylethanolamine (dihexadec-9enoyl, n-C16:1) [cytosol] + 0.02106 phosphatidylethanolamine (dihexadec-9enoyl, n-C16:1) [periplasm] + 0.185265 L-Phenylalanine [cytosol] + 0.000223 Protoheme [cytosol] + 0.221055 L-Proline [cytosol] + 0.000223 Pyridoxal 5'-phosphate [cytosol] + 0.000223 Riboflavin [cytosol] + 0.215792 L-Serine [cytosol] + 0.000223 Siroheme [cytosol] + 0.004338 Sulfate [cytosol] + 0.000223 5,6,7,8-Tetrahydrofolate [cytosol] + 0.000223 Thiamine diphosphate [cytosol] + 0.253687 L-Threonine [cytosol] + 0.056843 L-Tryptophan [cytosol] + 0.137896 L-Tyrosine [cytosol] + 5.5e-05 Undecaprenyl diphosphate [cytosol] + 0.144104 UTP [cytosol] + 0.423162 L-Valine [cytosol] + 0.000341 Zinc [cytosol] -> 53.95 ADP [cytosol] + 53.95 H+ [cytosol] + 53.9457 Phosphate [cytosol] + 0.773903 Diphosphate [cytosol]

16. tetradecenoyl coa cis trans isomerization (TDECOAI)
   Tetradecenoyl-CoA (n-C14:1CoA) -> trans-Tetradec-2-enoyl-CoA  (cytosol)
   Genes: ECH74115_5285

17. adenylate kinase (DAMPK)
   ATP + dAMP <-> ADP + dADP  (cytosol)
   Genes: ECH74115_0566

18. 6 deoxy 5 ketofructose 1 phosphate synthase 2 (from fdp) (DKFPS2), EC 2.2.1.11
   D-Fructose 1,6-bisphosphate + Methylglyoxal -> 6-deoxy-5-ketofructose 1-phosphate + Glyceraldehyde 3-phosphate  (cytosol)
   Genes: ECH74115_4828

19. beta-fructofuranosidase (FFSDr)
   H2O + Sucrose 6-phosphate -> D-Fructose + D-Glucose 6-phosphate  (cytosol)
   Genes: ECH74115_3594